Tropane, piperidine and pyridine alkaloid biosynthesis in Methylobacterium populi (strain ATCC BAA-705 / NCIMB 13946 / BJ001)
Subsystem of Path2Models BMID000000140864, a genome-scale metabolic model of Methylobacterium populi (strain ATCC BAA-705 / NCIMB 13946 / BJ001). It holds 5 reactions and 4 genes.
The model assigns no subsystems; reactions are grouped by the KEGG pathway of their KEGG reaction, so a group may be only a fragment of its pathway. Arrows are two-way because the pipeline did not curate directions.

- 2-oxoglutarate + L-phenylalanine ⇌ keto-phenylpyruvate + L-glutamate in the intracellular. L-Phenylalanine:2-oxoglutarate aminotransferase (EC 2.6.1.1, 2.6.1.24, 2.6.1.42, 2.6.1.5, 2.6.1.57, 2.6.1.58, 2.6.1.60, 2.6.1.7, 2.6.1.9), encoded by hisC or MPOP_RS10140.
- pyruvate + L-phenylalanine ⇌ keto-phenylpyruvate + L-alanine zwitterion in the intracellular. L-phenylalanine:pyruvate aminotransferase (EC 2.6.1.58), encoded by hisC or MPOP_RS10140.
- H2O + L-lysinium(1+) + NAD(+) ⇌ H(+) + NADH(2-) + NH4(+) + allysine zwitterion in the intracellular. L-Lysine:NAD+ 6-oxidoreductase (deaminating) (EC 1.4.1.18), no gene assigned.
- H(+) + H2O + L-1-piperideine-6-carboxylate ⇌ allysine zwitterion in the intracellular. (S)-2-Amino-6-oxohexanoate hydro-lyase (spontaneous) (EC 1.4.1.18), no gene assigned.
- NH4(+) + sym-homospermidinium(3+) ⇌ 2 putrescine in the intracellular. putrescine:putrescine 4-aminobutyltransferase (ammonia-forming) (EC 2.5.1.44), encoded by MPOP_RS10005 or MetaCyc_GHMI_2047_MONOMER.

Genes: hisC, MPOP_RS10140, MPOP_RS10005, MetaCyc_GHMI_2047_MONOMER